3C02 (sirno/niche_expansion_data): Nitrogen metabolism
Organism: an organism or community that the file does not name
17 reactions and 20 genes.
The model file names no subsystems; reactions are grouped by the subsystem or pathway that their identifiers have in BiGG, VMH, KEGG or MetaCyc, so a group may be only a fragment of its pathway.

- Allantoin + H2O → Allantoate + H+ in the cytosol. Allantoinase (EC 3.5.2.5), encoded by SEED_fig_666_1483_peg_4283 or SEED_fig_666_1483_peg_4516.
- ATP + CO2 + Ammonium ⇌ ADP + Carbamoyl phosphate + 2 H+ in the cytosol. Carbamate kinase (EC 2.7.2.2), encoded by SEED_fig_666_1483_peg_723.
- Cyanate + 3 H+ + Bicarbonate → 2 CO2 + Ammonium in the cytosol. Cyanate aminohydrolase (EC 4.2.1.104), no gene assigned.
- CO2 + 5,10-Methylenetetrahydrofolate + NADH + Ammonium → Glycine + NAD+ + 5,6,7,8-Tetrahydrofolate in the cytosol. GLYCL 2 (EC 2.1.2.10), encoded by SEED_fig_666_1483_peg_300.
- H+ + NADH + 2 Nitric oxide → H2O + Nitrous oxide + NAD+ in the cytosol. NADH:flavorubredoxin oxidoreductase (EC 1.7.1.14), encoded by SEED_fig_666_1483_peg_4400 or SEED_fig_666_1483_peg_4401 or (SEED_fig_666_1483_peg_4400 and SEED_fig_666_1483_peg_4401).
- H+ + Nitrous oxide + NADH → H2O + NAD+ + Nitrogen in the cytosol. Nitrous oxide reductase (nadh) (EC 1.7.99.6), encoded by SEED_fig_666_1483_peg_616.
- 16 ATP + 16 H2O + 4 Ferredoxin (reduced form 4:2) + Nitrogen → 16 ADP + 6 H+ + H2 + 2 Ammonium + 16 Phosphate + 4 Ferredoxin (oxidized form 4:2) in the cytosol. Nitrogenase, encoded by SEED_fig_666_1483_peg_848.
- Ubiquinol-8 [cytosol] + Nitrate [periplasm] → Ubiquinone-8 [cytosol] + H2O [periplasm] + Nitrite [periplasm]. Nitrate reductase (Ubiquinol-8), encoded by (SEED_fig_666_1483_peg_76 and SEED_fig_666_1483_peg_77 and SEED_fig_666_1483_peg_78) or (SEED_fig_666_1483_peg_4071 and SEED_fig_666_1483_peg_76 and SEED_fig_666_1483_peg_77 and SEED_fig_666_1483_peg_78).
- 3 Ubiquinol-8 [cytosol] + 2 H+ [periplasm] + Nitrite [periplasm] → 3 Ubiquinone-8 [cytosol] + 2 H2O [periplasm] + Ammonium [periplasm]. Nitrite Reductase (Ubiquinole-8, periplasm), encoded by (SEED_fig_666_1483_peg_4079 and SEED_fig_666_1483_peg_4081 and SEED_fig_666_1483_peg_4082) or (SEED_fig_666_1483_peg_4079 and SEED_fig_666_1483_peg_4080 and SEED_fig_666_1483_peg_4081 and SEED_fig_666_1483_peg_4082).
- 3 Menaquinol 8 [cytosol] + 2 H+ [periplasm] + Nitrite [periplasm] → 3 Menaquinone 8 [cytosol] + 2 H2O [periplasm] + Ammonium [periplasm]. Nitrite Reductase (Menaquinole-8, periplasm), encoded by (SEED_fig_666_1483_peg_4079 and SEED_fig_666_1483_peg_4081 and SEED_fig_666_1483_peg_4082) or (SEED_fig_666_1483_peg_4079 and SEED_fig_666_1483_peg_4080 and SEED_fig_666_1483_peg_4081 and SEED_fig_666_1483_peg_4082).
- Menaquinol 8 [cytosol] + Nitrate [periplasm] → Menaquinone 8 [cytosol] + H2O [periplasm] + Nitrite [periplasm]. Nitrate reductase (Menaquinol-8) (periplasm) (EC 1.7.99.4), encoded by SEED_fig_666_1483_peg_76 and SEED_fig_666_1483_peg_77 and SEED_fig_666_1483_peg_78.
- NADH + 2 Nitric oxide + 2 O2 → H+ + NAD+ + 2 Nitrate in the cytosol. Nitric oxide dioxygenase (EC 1.14.12.17), encoded by SEED_fig_666_1483_peg_51.
- 2 H+ + Nitrate + 2 Reduced ferredoxin → H2O + Nitrite + 2 Oxidized ferredoxin in the cytosol. Ferredoxin-nitrate reductase (EC 1.7.7.2), encoded by SEED_fig_666_1483_peg_459.
- 4 H+ [cytosol] + Nitrate [cytosol] + 2 Ferrocytochrome C [cytosol] → H2O [cytosol] + Nitrite [cytosol] + 2 H+ [periplasm] + 2 Ferricytochrome c [cytosol]. Nitrate reductase (Cytochrome c) periplasmic, no gene assigned.
- NADPH + 2 Nitric oxide + 2 O2 → H+ + NADP+ + 2 Nitrate in the cytosol. Nitric oxide dioxygenase (EC 1.14.12.17), encoded by SEED_fig_666_1483_peg_51.
- H2O + O2 + Tyramine → 4-Hydroxyphenylacetaldehyde + Hydrogen peroxide + Ammonium in the periplasm. Tyramine:oxygen oxidoreductase(deaminating)(flavin-containing) (periplasm) (EC 1.4.99.4), no gene assigned.
- 2 H+ + H2O + (-)-Ureidoglycolate → CO2 + Glyoxylate + 2 Ammonium in the cytosol. Ureidoglycolate hydrolase (EC 3.5.3.19), encoded by SEED_fig_666_1483_peg_1990 or SEED_fig_666_1483_peg_4280.